SRR9219983.asm1 (Gibbons-Lab/2021_microbiome_course_data): Oxidoreduction of electron transfer metabolites
Organism: an organism or community that the file does not name
3 reactions and 8 genes.
The model file names no subsystems; reactions are grouped by the subsystem or pathway that their identifiers have in BiGG, VMH, KEGG or MetaCyc, so a group may be only a fragment of its pathway.

- Oxidized ferredoxin + Hydrogen -> Reduced ferredoxin + 2 H+ in the cytosol. FNRR3, encoded by k141_222_4 or k141_34_102 or k141_6_52.
- 4.5 H+ [cytosol] + NADH [cytosol] + Ubiquinone-8 [cytosol] -> 3.5 H+ [extracellular space] + NAD+ [cytosol] + Ubiquinol-8 [cytosol]. NADH dehydrogenase (ubiquinone-8 & 3.5 protons) (EC 1.6.5.3), encoded by k141_226_84 and k141_226_85 and k141_226_86.
- H+ + NADPH + Succinyl-CoA <-> CoA + NADP+ + Succinic semialdehyde in the cytosol. Succinyl-coA reductase (NADPH) (EC 1.2.1.76), encoded by k141_196_11 or k141_40_23.